A KEGG organism pathway
Organism: Brevundimonas sp. DS20 (Prokaryotes > Bacteria > Alphaproteobacteria > Brevundimonas)
Projected from a reference pathway through KEGG orthologs, so not all of it need apply to this organism.

[Reactions]
- 3-Oxo-OPC8-CoA => OPC6-CoA. OPC6-CoA + Acetyl-CoA <=> CoA + 3-Oxo-OPC8-CoA (R07891, EC 2.3.1.16). Catalysed by acetyl-CoA acyltransferase: JL11_01410.
- 3-Oxo-OPC6-CoA => OPC4-CoA. OPC4-CoA + Acetyl-CoA <=> CoA + 3-Oxo-OPC6-CoA (R07895, EC 2.3.1.16). Catalysed by acetyl-CoA acyltransferase: JL11_01410.
- 3-Oxo-OPC4-CoA => (+)-7-Isojasmonic acid CoA. (+)-7-Isojasmonic acid CoA + Acetyl-CoA <=> CoA + 3-Oxo-OPC4-CoA (R07899, EC 2.3.1.16). Catalysed by acetyl-CoA acyltransferase: JL11_01410.

Name of this pathway: alpha-Linolenic acid metabolism - Brevundimonas sp. DS20
KEGG pathway brd00592
Class: Metabolism > Lipid metabolism
